KBase model GCF_000953135.1: Transport, Vacuolar
Organism: Legionella fallonii LLAP-10
3 reactions and 2 genes.
The model file names no subsystems; reactions are grouped by the subsystem or pathway that their identifiers have in BiGG, VMH, KEGG or MetaCyc, so a group may be only a fragment of its pathway.

- H2O [cytosol] => H2O [extracellular space]. H2Ot5, no gene assigned.
- L-Glutamate [extracellular space] + H+ [extracellular space] <=> L-Glutamate [cytosol] + H+ [cytosol]. GLUt2, encoded by LFA_RS04235.
- L-Lysine [cytosol] + H+ [extracellular space] <=> L-Lysine [extracellular space] + H+ [cytosol]. L-lysine transport out via proton antiport reversible, encoded by LFA_RS16730.

Genes: LFA_RS04235, LFA_RS16730